modelKMX_Amylase (edkerk/pcSecYeastSpecies): Reactions with no subsystem (part 36 of 106)
Organism: an organism or community that the file does not name
17128 reactions and 738 genes.

7801. r_KLMA_80037_subunit_degradation
   718 ATP + 718 H2O + KLMA 80037 subunit -> 718 H+ + 718 ADP + 718 phosphate + 30 L-glycine + 44 L-serine + 14 L-glutamate + 16 L-glutamine + 17 L-aspartate + 32 L-alanine + 26 L-asparagine + 17 L-arginine + 18 L-threonine + 11 L-cysteine + 16 L-tryptophan + 12 L-methionine + 71 L-leucine + 31 L-valine + 48 L-isoleucine + 23 L-lysine + 30 L-proline + 13 L-histidine + 50 L-phenylalanine + 35 L-tyrosine  (cytoplasm)

7802. KLMA 80037 OG M1 M9 cycle accumulation
   KLMA_80037_OG_M1_M9_misf -> KLMA_80037_OG_M1_M9_misf2  (endoplasmic reticulum)

7803. KLMA 80037 OG M1 M8 GLNG Golgi N linked glycosylation I sec Och1p complex
   5 GDP-alpha-D-mannose[Golgi] + KLMA 80037 OG M1 M8[Golgi] -> 5 GDP[Golgi] + KLMA 80037 OG M1 M8 GNG G1[Golgi]  (Golgi)

7804. KLMA 80037 OG M1 M8 GLNG Golgi N linked glycosylation II sec MPOLI complex
   5 GDP-alpha-D-mannose[Golgi] + KLMA 80037 OG M1 M8 GNG G1[Golgi] -> 5 GDP[Golgi] + KLMA 80037 OG M1 M8 GNG G2[Golgi]  (Golgi)

7805. KLMA 80037 OG M1 M8 GLNG Golgi N linked glycosylation III sec MPoLII complex
   39 GDP-alpha-D-mannose[Golgi] + KLMA 80037 OG M1 M8 GNG G2[Golgi] -> 39 GDP[Golgi] + KLMA 80037 OG M1 M8 GNG G3[Golgi]  (Golgi)

7806. KLMA 80037 OG M1 M8 GLNG Golgi N linked glycosylation II sec Mnn1p Mnn2p Mnn5p complex
   5 GDP-alpha-D-mannose[Golgi] + KLMA 80037 OG M1 M8 GNG G3[Golgi] -> 5 GDP[Golgi] + KLMA 80037 OG M1 M8 GNG G4[Golgi]  (Golgi)

7807. KLMA 80037 OG M1 M8 GNG G4 GLOG Golgi O linked manosylation I sec Kre2p ktr1p ktr3p complex
   6 GDP-alpha-D-mannose[Golgi] + KLMA 80037 OG M1 M8 GNG G4[Golgi] -> 6 GDP[Golgi] + KLMA 80037 OG M1 M8 GNG G4 GOG G1[Golgi]  (Golgi)

7808. KLMA 80037 OG M1 M8 GNG G4 GLOG Golgi O linked manosylation II sec Mnn1p complex
   4 GDP-alpha-D-mannose[Golgi] + KLMA 80037 OG M1 M8 GNG G4 GOG G1[Golgi] -> 4 GDP[Golgi] + KLMA 80037 OG M1 M8 GNG G4 GOG G2[Golgi]  (Golgi)

7809. KLMA_80037_OG_M1_M8_GNG_G4_GOG_G2 Mature
   KLMA 80037 OG M1 M8 GNG G4 GOG G2[Golgi] -> KLMA 80037 OG M1 M8 GNG G4 GOG G2 mature[Golgi]  (Golgi)

7810. KLMA_80045_ERAD2B
   KLMA_80045_misf -> KLMA_80045_misf_G1  (endoplasmic reticulum)

7811. KLMA_80045_ER no real function3
   KLMA_80045_misf_G1 -> KLMA_80045_misf_G2  (endoplasmic reticulum)

7812. KLMA_80045_ER no real function4
   KLMA_80045_misf_G2 -> KLMA_80045_misf_G3  (endoplasmic reticulum)

7813. KLMA 80045 GPImisfoldII
   KLMA_80045_misf_G3 -> KLMA_80045_misf_G4  (endoplasmic reticulum)

7814. KLMA_80045_Survaliancecplx formation of misfoled protein_Yos9p_Hrd3p_Hrd1p_Usa1p_Der1p
   KLMA_80045_misf_G4 -> KLMA_80045_misf_G5  (endoplasmic reticulum)

7815. KLMA 80045 ERAD sec Dsk2p Rad23p Uba1p complex
   KLMA 80045 misf G6 -> KLMA 80045 misfolding  (cytoplasm)

7816. KLMA_80045_degradation_misfolding_c
   KLMA 80045 misfolding -> KLMA 80045 subunit  (cytoplasm)

7817. r_KLMA_80045_subunit_degradation
   317 ATP + 317 H2O + KLMA 80045 subunit -> 317 H+ + 317 ADP + 317 phosphate + 14 L-glycine + 25 L-serine + 15 L-glutamate + 8 L-glutamine + 12 L-aspartate + 10 L-alanine + 9 L-asparagine + 11 L-arginine + 7 L-threonine + 3 L-cysteine + 5 L-tryptophan + 10 L-methionine + 26 L-leucine + 25 L-valine + 6 L-isoleucine + 12 L-lysine + 10 L-proline + 10 L-histidine + 18 L-phenylalanine + 9 L-tyrosine  (cytoplasm)

7818. KLMA_80045_cycle_accumulation
   KLMA_80045_misf -> KLMA_80045_misf2  (endoplasmic reticulum)

7819. KLMA_80045 Mature
   KLMA_80045[Golgi] -> KLMA 80045 mature[Golgi]  (Golgi)

7820. KLMA_80045_mature_GLER3_final demand
   KLMA_80045_mature -> KLMA_80045_folding  (endoplasmic reticulum)

7821. KLMA 80049 M9 ERAD2B
   KLMA_80049_M9_misf -> KLMA_80049_M9_misf_G1  (endoplasmic reticulum)

7822. KLMA 80049 M9 GPImisfoldII
   KLMA_80049_M9_misf_G3 -> KLMA_80049_M9_misf_G4  (endoplasmic reticulum)

7823. KLMA 80049 M9 sec Cue1p Ubc6p Ubc7p Hrd1p Hrd3p Der1p complex
   KLMA_80049_M9_misf_G4 -> KLMA_80049_M9_misf_G5  (endoplasmic reticulum)

7824. KLMA 80049 M9 ERADM2 sec Cue1p Ubc6p Ubc7p Doa10p complex
   KLMA_80049_M9_misf_G4 -> KLMA_80049_M9_misf_G5  (endoplasmic reticulum)

7825. KLMA_80049_degradation_misfolding_c
   KLMA 80049 misfolding -> KLMA 80049 subunit  (cytoplasm)

7826. r_KLMA_80049_subunit_degradation
   625 ATP + 625 H2O + KLMA 80049 subunit -> 625 H+ + 625 ADP + 625 phosphate + 35 L-glycine + 25 L-serine + 36 L-glutamate + 11 L-glutamine + 37 L-aspartate + 25 L-alanine + 22 L-asparagine + 22 L-arginine + 20 L-threonine + 3 L-cysteine + 7 L-tryptophan + 16 L-methionine + 54 L-leucine + 27 L-valine + 17 L-isoleucine + 36 L-lysine + 22 L-proline + 15 L-histidine + 28 L-phenylalanine + 24 L-tyrosine  (cytoplasm)

7827. KLMA 80049 M9 cycle accumulation
   KLMA_80049_M9_misf -> KLMA_80049_M9_misf2  (endoplasmic reticulum)

7828. KLMA 80049 M8 GLNG Golgi N linked glycosylation I sec Och1p complex
   3 GDP-alpha-D-mannose[Golgi] + KLMA 80049 M8[Golgi] -> 3 GDP[Golgi] + KLMA 80049 M8 GNG G1[Golgi]  (Golgi)

7829. KLMA 80049 M8 GLNG Golgi N linked glycosylation II sec MPOLI complex
   3 GDP-alpha-D-mannose[Golgi] + KLMA 80049 M8 GNG G1[Golgi] -> 3 GDP[Golgi] + KLMA 80049 M8 GNG G2[Golgi]  (Golgi)

7830. KLMA 80049 M8 GLNG Golgi N linked glycosylation III sec MPoLII complex
   23.4 GDP-alpha-D-mannose[Golgi] + KLMA 80049 M8 GNG G2[Golgi] -> 23.4 GDP[Golgi] + KLMA 80049 M8 GNG G3[Golgi]  (Golgi)

7831. KLMA 80049 M8 GLNG Golgi N linked glycosylation II sec Mnn1p Mnn2p Mnn5p complex
   3 GDP-alpha-D-mannose[Golgi] + KLMA 80049 M8 GNG G3[Golgi] -> 3 GDP[Golgi] + KLMA 80049 M8 GNG G4[Golgi]  (Golgi)

7832. KLMA_80049_M8_GNG_G4 Mature
   KLMA 80049 M8 GNG G4[Golgi] -> KLMA 80049 M8 GNG G4 mature[Golgi]  (Golgi)

7833. KLMA_80049_M8_GNG_G4_mature_GLER3_final demand
   KLMA_80049_mature -> KLMA_80049_folding  (endoplasmic reticulum)

7834. KLMA_80054_ERAD2B
   KLMA_80054_misf -> KLMA_80054_misf_G1  (endoplasmic reticulum)

7835. KLMA_80054_ER no real function3
   KLMA_80054_misf_G1 -> KLMA_80054_misf_G2  (endoplasmic reticulum)

7836. KLMA_80054_ER no real function4
   KLMA_80054_misf_G2 -> KLMA_80054_misf_G3  (endoplasmic reticulum)

7837. KLMA 80054 GPImisfoldII
   KLMA_80054_misf_G3 -> KLMA_80054_misf_G4  (endoplasmic reticulum)

7838. KLMA_80054_Survaliancecplx formation of misfoled protein_Yos9p_Hrd3p_Hrd1p_Usa1p_Der1p
   KLMA_80054_misf_G4 -> KLMA_80054_misf_G5  (endoplasmic reticulum)

7839. KLMA 80054 ERAD sec Dsk2p Rad23p Uba1p complex
   KLMA 80054 misf G6 -> KLMA 80054 misfolding  (cytoplasm)

7840. KLMA_80054_degradation_misfolding_c
   KLMA 80054 misfolding -> KLMA 80054 subunit  (cytoplasm)

7841. r_KLMA_80054_subunit_degradation
   751 ATP + 751 H2O + KLMA 80054 subunit -> 751 H+ + 751 ADP + 751 phosphate + 41 L-glycine + 56 L-serine + 24 L-glutamate + 9 L-glutamine + 23 L-aspartate + 51 L-alanine + 26 L-asparagine + 16 L-arginine + 28 L-threonine + 10 L-cysteine + 15 L-tryptophan + 12 L-methionine + 64 L-leucine + 45 L-valine + 48 L-isoleucine + 32 L-lysine + 22 L-proline + 8 L-histidine + 34 L-phenylalanine + 15 L-tyrosine  (cytoplasm)

7842. KLMA_80054_cycle_accumulation
   KLMA_80054_misf -> KLMA_80054_misf2  (endoplasmic reticulum)

7843. KLMA_80054 Mature
   KLMA_80054[Golgi] -> KLMA 80054 mature[Golgi]  (Golgi)

7844. KLMA 80062 M9 ERAD2B
   KLMA_80062_M9_misf -> KLMA_80062_M9_misf_G1  (endoplasmic reticulum)

7845. KLMA 80062 M9 GPImisfoldII
   KLMA_80062_M9_misf_G3 -> KLMA_80062_M9_misf_G4  (endoplasmic reticulum)

7846. KLMA 80062 M9 sec Cue1p Ubc6p Ubc7p Hrd1p Hrd3p Der1p complex
   KLMA_80062_M9_misf_G4 -> KLMA_80062_M9_misf_G5  (endoplasmic reticulum)

7847. KLMA 80062 M9 ERADM2 sec Cue1p Ubc6p Ubc7p Doa10p complex
   KLMA_80062_M9_misf_G4 -> KLMA_80062_M9_misf_G5  (endoplasmic reticulum)

7848. KLMA_80062_degradation_misfolding_c
   KLMA 80062 misfolding -> KLMA 80062 subunit  (cytoplasm)

7849. r_KLMA_80062_subunit_degradation
   964 ATP + 964 H2O + KLMA 80062 subunit -> 964 H+ + 964 ADP + 964 phosphate + 43 L-glycine + 56 L-serine + 59 L-glutamate + 27 L-glutamine + 50 L-aspartate + 33 L-alanine + 34 L-asparagine + 38 L-arginine + 31 L-threonine + 11 L-cysteine + 17 L-tryptophan + 20 L-methionine + 60 L-leucine + 33 L-valine + 50 L-isoleucine + 60 L-lysine + 24 L-proline + 21 L-histidine + 46 L-phenylalanine + 30 L-tyrosine  (cytoplasm)

7850. KLMA 80062 M9 cycle accumulation
   KLMA_80062_M9_misf -> KLMA_80062_M9_misf2  (endoplasmic reticulum)

7851. KLMA 80062 M8 GLNG Golgi N linked glycosylation I sec Och1p complex
   GDP-alpha-D-mannose[Golgi] + KLMA 80062 M8[Golgi] -> GDP[Golgi] + KLMA 80062 M8 GNG G1[Golgi]  (Golgi)

7852. KLMA 80062 M8 GLNG Golgi N linked glycosylation II sec MPOLI complex
   GDP-alpha-D-mannose[Golgi] + KLMA 80062 M8 GNG G1[Golgi] -> GDP[Golgi] + KLMA 80062 M8 GNG G2[Golgi]  (Golgi)

7853. KLMA 80062 M8 GLNG Golgi N linked glycosylation III sec MPoLII complex
   7.8 GDP-alpha-D-mannose[Golgi] + KLMA 80062 M8 GNG G2[Golgi] -> 7.8 GDP[Golgi] + KLMA 80062 M8 GNG G3[Golgi]  (Golgi)

7854. KLMA 80062 M8 GLNG Golgi N linked glycosylation II sec Mnn1p Mnn2p Mnn5p complex
   GDP-alpha-D-mannose[Golgi] + KLMA 80062 M8 GNG G3[Golgi] -> GDP[Golgi] + KLMA 80062 M8 GNG G4[Golgi]  (Golgi)

7855. KLMA_80062_M8_GNG_G4 Mature
   KLMA 80062 M8 GNG G4[Golgi] -> KLMA 80062 M8 GNG G4 mature[Golgi]  (Golgi)

7856. KLMA_80062_M8_GNG_G4_mature_GLER3_final demand
   KLMA_80062_mature -> KLMA_80062_folding  (endoplasmic reticulum)

7857. KLMA 80063 OG M1 ERAD2B
   KLMA_80063_OG_M1_misf -> KLMA_80063_OG_M1_misf_G1  (endoplasmic reticulum)

7858. KLMA_80063_OG_M1_ER no real function3
   KLMA_80063_OG_M1_misf_G1 -> KLMA_80063_OG_M1_misf_G2  (endoplasmic reticulum)

7859. KLMA_80063_OG_M1_ER no real function4
   KLMA_80063_OG_M1_misf_G2 -> KLMA_80063_OG_M1_misf_G3  (endoplasmic reticulum)

7860. KLMA 80063 OG M1 GPImisfoldII
   KLMA_80063_OG_M1_misf_G3 -> KLMA_80063_OG_M1_misf_G4  (endoplasmic reticulum)

7861. KLMA 80063 OG M1 sec Cue1p Ubc6p Ubc7p Hrd1p Hrd3p Der1p complex
   KLMA_80063_OG_M1_misf_G4 -> KLMA_80063_OG_M1_misf_G5  (endoplasmic reticulum)

7862. KLMA 80063 OG M1 ERADM2 sec Cue1p Ubc6p Ubc7p Doa10p complex
   KLMA_80063_OG_M1_misf_G4 -> KLMA_80063_OG_M1_misf_G5  (endoplasmic reticulum)

7863. KLMA_80063_degradation_misfolding_c
   KLMA 80063 misfolding -> KLMA 80063 subunit  (cytoplasm)

7864. r_KLMA_80063_subunit_degradation
   694 ATP + 694 H2O + KLMA 80063 subunit -> 694 H+ + 694 ADP + 694 phosphate + 46 L-glycine + 25 L-serine + 42 L-glutamate + 15 L-glutamine + 37 L-aspartate + 31 L-alanine + 20 L-asparagine + 19 L-arginine + 35 L-threonine + 3 L-cysteine + 12 L-tryptophan + 14 L-methionine + 47 L-leucine + 17 L-valine + 33 L-isoleucine + 37 L-lysine + 33 L-proline + 13 L-histidine + 28 L-phenylalanine + 28 L-tyrosine  (cytoplasm)

7865. KLMA 80063 OG M1 cycle accumulation
   KLMA_80063_OG_M1_misf -> KLMA_80063_OG_M1_misf2  (endoplasmic reticulum)

7866. KLMA 80063 OG M1 GLOG Golgi O linked manosylation I sec Kre2p ktr1p ktr3p complex
   3 GDP-alpha-D-mannose[Golgi] + KLMA 80063 OG M1[Golgi] -> 3 GDP[Golgi] + KLMA 80063 OG M1 GOG G1[Golgi]  (Golgi)

7867. KLMA 80063 OG M1 GLOG Golgi O linked manosylation II sec Mnn1p complex
   2 GDP-alpha-D-mannose[Golgi] + KLMA 80063 OG M1 GOG G1[Golgi] -> 2 GDP[Golgi] + KLMA 80063 OG M1 GOG G2[Golgi]  (Golgi)

7868. KLMA_80063_OG_M1_GOG_G2 Mature
   KLMA 80063 OG M1 GOG G2[Golgi] -> KLMA 80063 OG M1 GOG G2 mature[Golgi]  (Golgi)

7869. KLMA_80063_OG_M1_GOG_G2_mature_GLER3_final demand
   KLMA_80063_mature -> KLMA_80063_folding  (endoplasmic reticulum)

7870. KLMA 80064 M9 ERAD2B
   KLMA_80064_M9_misf -> KLMA_80064_M9_misf_G1  (endoplasmic reticulum)

7871. KLMA 80064 M9 GPImisfoldII
   KLMA_80064_M9_misf_G3 -> KLMA_80064_M9_misf_G4  (endoplasmic reticulum)

7872. KLMA 80064 M9 sec Cue1p Ubc6p Ubc7p Hrd1p Hrd3p Der1p complex
   KLMA_80064_M9_misf_G4 -> KLMA_80064_M9_misf_G5  (endoplasmic reticulum)

7873. KLMA 80064 M9 ERADM2 sec Cue1p Ubc6p Ubc7p Doa10p complex
   KLMA_80064_M9_misf_G4 -> KLMA_80064_M9_misf_G5  (endoplasmic reticulum)

7874. KLMA_80064_degradation_misfolding_c
   KLMA 80064 misfolding -> KLMA 80064 subunit  (cytoplasm)

7875. r_KLMA_80064_subunit_degradation
   946 ATP + 946 H2O + KLMA 80064 subunit -> 946 H+ + 946 ADP + 946 phosphate + 41 L-glycine + 50 L-serine + 68 L-glutamate + 30 L-glutamine + 42 L-aspartate + 36 L-alanine + 39 L-asparagine + 32 L-arginine + 30 L-threonine + 12 L-cysteine + 15 L-tryptophan + 17 L-methionine + 59 L-leucine + 37 L-valine + 47 L-isoleucine + 59 L-lysine + 26 L-proline + 18 L-histidine + 47 L-phenylalanine + 24 L-tyrosine  (cytoplasm)

7876. KLMA 80064 M9 cycle accumulation
   KLMA_80064_M9_misf -> KLMA_80064_M9_misf2  (endoplasmic reticulum)

7877. KLMA 80064 M8 GLNG Golgi N linked glycosylation I sec Och1p complex
   GDP-alpha-D-mannose[Golgi] + KLMA 80064 M8[Golgi] -> GDP[Golgi] + KLMA 80064 M8 GNG G1[Golgi]  (Golgi)

7878. KLMA 80064 M8 GLNG Golgi N linked glycosylation II sec MPOLI complex
   GDP-alpha-D-mannose[Golgi] + KLMA 80064 M8 GNG G1[Golgi] -> GDP[Golgi] + KLMA 80064 M8 GNG G2[Golgi]  (Golgi)

7879. KLMA 80064 M8 GLNG Golgi N linked glycosylation III sec MPoLII complex
   7.8 GDP-alpha-D-mannose[Golgi] + KLMA 80064 M8 GNG G2[Golgi] -> 7.8 GDP[Golgi] + KLMA 80064 M8 GNG G3[Golgi]  (Golgi)

7880. KLMA 80064 M8 GLNG Golgi N linked glycosylation II sec Mnn1p Mnn2p Mnn5p complex
   GDP-alpha-D-mannose[Golgi] + KLMA 80064 M8 GNG G3[Golgi] -> GDP[Golgi] + KLMA 80064 M8 GNG G4[Golgi]  (Golgi)

7881. KLMA_80064_M8_GNG_G4 Mature
   KLMA 80064 M8 GNG G4[Golgi] -> KLMA 80064 M8 GNG G4 mature[Golgi]  (Golgi)

7882. KLMA_80064_M8_GNG_G4_mature_GLER3_final demand
   KLMA_80064_mature -> KLMA_80064_folding  (endoplasmic reticulum)

7883. KLMA_80068_ERAD2B
   KLMA_80068_misf -> KLMA_80068_misf_G1  (endoplasmic reticulum)

7884. KLMA_80068_ER no real function3
   KLMA_80068_misf_G1 -> KLMA_80068_misf_G2  (endoplasmic reticulum)

7885. KLMA_80068_ER no real function4
   KLMA_80068_misf_G2 -> KLMA_80068_misf_G3  (endoplasmic reticulum)

7886. KLMA 80068 GPImisfoldII
   KLMA_80068_misf_G3 -> KLMA_80068_misf_G4  (endoplasmic reticulum)

7887. KLMA_80068_Survaliancecplx formation of misfoled protein_Yos9p_Hrd3p_Hrd1p_Usa1p_Der1p
   KLMA_80068_misf_G4 -> KLMA_80068_misf_G5  (endoplasmic reticulum)

7888. KLMA 80068 ERAD sec Dsk2p Rad23p Uba1p complex
   KLMA 80068 misf G6 -> KLMA 80068 misfolding  (cytoplasm)

7889. KLMA_80068_degradation_misfolding_c
   KLMA 80068 misfolding -> KLMA 80068 subunit  (cytoplasm)

7890. r_KLMA_80068_subunit_degradation
   408 ATP + 408 H2O + KLMA 80068 subunit -> 408 H+ + 408 ADP + 408 phosphate + 26 L-glycine + 32 L-serine + 10 L-glutamate + 11 L-glutamine + 10 L-aspartate + 22 L-alanine + 7 L-asparagine + 15 L-arginine + 21 L-threonine + 4 L-cysteine + 8 L-tryptophan + 9 L-methionine + 24 L-leucine + 25 L-valine + 15 L-isoleucine + 21 L-lysine + 13 L-proline + 4 L-histidine + 23 L-phenylalanine + 15 L-tyrosine  (cytoplasm)

7891. KLMA_80068_cycle_accumulation
   KLMA_80068_misf -> KLMA_80068_misf2  (endoplasmic reticulum)

7892. KLMA_80068 Mature
   KLMA_80068[Golgi] -> KLMA 80068 mature[Golgi]  (Golgi)

7893. KLMA 80071 OG M1 M9 ERAD2B
   KLMA_80071_OG_M1_M9_misf -> KLMA_80071_OG_M1_M9_misf_G1  (endoplasmic reticulum)

7894. KLMA 80071 OG M1 M9 GPImisfoldII
   KLMA_80071_OG_M1_M9_misf_G3 -> KLMA_80071_OG_M1_M9_misf_G4  (endoplasmic reticulum)

7895. KLMA_80071_OG_M1_M9_Survaliancecplx formation of misfoled protein_Yos9p_Hrd3p_Hrd1p_Usa1p_Der1p
   KLMA_80071_OG_M1_M9_misf_G4 -> KLMA_80071_OG_M1_M9_misf_G5  (endoplasmic reticulum)

7896. KLMA_80071_degradation_misfolding_c
   KLMA 80071 misfolding -> KLMA 80071 subunit  (cytoplasm)

7897. r_KLMA_80071_subunit_degradation
   737 ATP + 737 H2O + KLMA 80071 subunit -> 737 H+ + 737 ADP + 737 phosphate + 53 L-glycine + 44 L-serine + 29 L-glutamate + 14 L-glutamine + 24 L-aspartate + 45 L-alanine + 21 L-asparagine + 20 L-arginine + 30 L-threonine + 13 L-cysteine + 16 L-tryptophan + 18 L-methionine + 58 L-leucine + 25 L-valine + 44 L-isoleucine + 20 L-lysine + 22 L-proline + 6 L-histidine + 32 L-phenylalanine + 34 L-tyrosine  (cytoplasm)

7898. KLMA 80071 OG M1 M9 cycle accumulation
   KLMA_80071_OG_M1_M9_misf -> KLMA_80071_OG_M1_M9_misf2  (endoplasmic reticulum)

7899. KLMA 80071 OG M1 M8 GLNG Golgi N linked glycosylation I sec Och1p complex
   5 GDP-alpha-D-mannose[Golgi] + KLMA 80071 OG M1 M8[Golgi] -> 5 GDP[Golgi] + KLMA 80071 OG M1 M8 GNG G1[Golgi]  (Golgi)

7900. KLMA 80071 OG M1 M8 GLNG Golgi N linked glycosylation II sec MPOLI complex
   5 GDP-alpha-D-mannose[Golgi] + KLMA 80071 OG M1 M8 GNG G1[Golgi] -> 5 GDP[Golgi] + KLMA 80071 OG M1 M8 GNG G2[Golgi]  (Golgi)

7901. KLMA 80071 OG M1 M8 GLNG Golgi N linked glycosylation III sec MPoLII complex
   39 GDP-alpha-D-mannose[Golgi] + KLMA 80071 OG M1 M8 GNG G2[Golgi] -> 39 GDP[Golgi] + KLMA 80071 OG M1 M8 GNG G3[Golgi]  (Golgi)

7902. KLMA 80071 OG M1 M8 GLNG Golgi N linked glycosylation II sec Mnn1p Mnn2p Mnn5p complex
   5 GDP-alpha-D-mannose[Golgi] + KLMA 80071 OG M1 M8 GNG G3[Golgi] -> 5 GDP[Golgi] + KLMA 80071 OG M1 M8 GNG G4[Golgi]  (Golgi)

7903. KLMA 80071 OG M1 M8 GNG G4 GLOG Golgi O linked manosylation I sec Kre2p ktr1p ktr3p complex
   6 GDP-alpha-D-mannose[Golgi] + KLMA 80071 OG M1 M8 GNG G4[Golgi] -> 6 GDP[Golgi] + KLMA 80071 OG M1 M8 GNG G4 GOG G1[Golgi]  (Golgi)

7904. KLMA 80071 OG M1 M8 GNG G4 GLOG Golgi O linked manosylation II sec Mnn1p complex
   4 GDP-alpha-D-mannose[Golgi] + KLMA 80071 OG M1 M8 GNG G4 GOG G1[Golgi] -> 4 GDP[Golgi] + KLMA 80071 OG M1 M8 GNG G4 GOG G2[Golgi]  (Golgi)

7905. KLMA_80071_OG_M1_M8_GNG_G4_GOG_G2 Mature
   KLMA 80071 OG M1 M8 GNG G4 GOG G2[Golgi] -> KLMA 80071 OG M1 M8 GNG G4 GOG G2 mature[Golgi]  (Golgi)

7906. KLMA 80074 M9 ERAD2B
   KLMA_80074_M9_misf -> KLMA_80074_M9_misf_G1  (endoplasmic reticulum)

7907. KLMA 80074 M9 GPImisfoldII
   KLMA_80074_M9_misf_G3 -> KLMA_80074_M9_misf_G4  (endoplasmic reticulum)

7908. KLMA_80074_M9_Survaliancecplx formation of misfoled protein_Yos9p_Hrd3p_Hrd1p_Usa1p_Der1p
   KLMA_80074_M9_misf_G4 -> KLMA_80074_M9_misf_G5  (endoplasmic reticulum)

7909. KLMA_80074_degradation_misfolding_c
   KLMA 80074 misfolding -> KLMA 80074 subunit  (cytoplasm)

7910. r_KLMA_80074_subunit_degradation
   642 ATP + 642 H2O + KLMA 80074 subunit -> 642 H+ + 642 ADP + 642 phosphate + 32 L-glycine + 37 L-serine + 23 L-glutamate + 22 L-glutamine + 11 L-aspartate + 26 L-alanine + 17 L-asparagine + 18 L-arginine + 39 L-threonine + 16 L-cysteine + 7 L-tryptophan + 15 L-methionine + 57 L-leucine + 27 L-valine + 46 L-isoleucine + 23 L-lysine + 14 L-proline + 8 L-histidine + 31 L-phenylalanine + 26 L-tyrosine  (cytoplasm)

7911. KLMA 80074 M9 cycle accumulation
   KLMA_80074_M9_misf -> KLMA_80074_M9_misf2  (endoplasmic reticulum)

7912. KLMA 80074 M8 GLNG Golgi N linked glycosylation I sec Och1p complex
   3 GDP-alpha-D-mannose[Golgi] + KLMA 80074 M8[Golgi] -> 3 GDP[Golgi] + KLMA 80074 M8 GNG G1[Golgi]  (Golgi)

7913. KLMA 80074 M8 GLNG Golgi N linked glycosylation II sec MPOLI complex
   3 GDP-alpha-D-mannose[Golgi] + KLMA 80074 M8 GNG G1[Golgi] -> 3 GDP[Golgi] + KLMA 80074 M8 GNG G2[Golgi]  (Golgi)

7914. KLMA 80074 M8 GLNG Golgi N linked glycosylation III sec MPoLII complex
   23.4 GDP-alpha-D-mannose[Golgi] + KLMA 80074 M8 GNG G2[Golgi] -> 23.4 GDP[Golgi] + KLMA 80074 M8 GNG G3[Golgi]  (Golgi)

7915. KLMA 80074 M8 GLNG Golgi N linked glycosylation II sec Mnn1p Mnn2p Mnn5p complex
   3 GDP-alpha-D-mannose[Golgi] + KLMA 80074 M8 GNG G3[Golgi] -> 3 GDP[Golgi] + KLMA 80074 M8 GNG G4[Golgi]  (Golgi)

7916. KLMA_80074_M8_GNG_G4 Mature
   KLMA 80074 M8 GNG G4[Golgi] -> KLMA 80074 M8 GNG G4 mature[Golgi]  (Golgi)

7917. KLMA_80101_ERAD2B
   KLMA_80101_misf -> KLMA_80101_misf_G1  (endoplasmic reticulum)

7918. KLMA_80101_ER no real function3
   KLMA_80101_misf_G1 -> KLMA_80101_misf_G2  (endoplasmic reticulum)

7919. KLMA_80101_ER no real function4
   KLMA_80101_misf_G2 -> KLMA_80101_misf_G3  (endoplasmic reticulum)

7920. KLMA 80101 GPImisfoldII
   KLMA_80101_misf_G3 -> KLMA_80101_misf_G4  (endoplasmic reticulum)

7921. KLMA_80101_Survaliancecplx formation of misfoled protein_Yos9p_Hrd3p_Hrd1p_Usa1p_Der1p
   KLMA_80101_misf_G4 -> KLMA_80101_misf_G5  (endoplasmic reticulum)

7922. KLMA 80101 ERAD sec Dsk2p Rad23p Uba1p complex
   KLMA 80101 misf G6 -> KLMA 80101 misfolding  (cytoplasm)

7923. KLMA_80101_degradation_misfolding_c
   KLMA 80101 misfolding -> KLMA 80101 subunit  (cytoplasm)

7924. r_KLMA_80101_subunit_degradation
   742 ATP + 742 H2O + KLMA 80101 subunit -> 742 H+ + 742 ADP + 742 phosphate + 51 L-glycine + 51 L-serine + 32 L-glutamate + 16 L-glutamine + 15 L-aspartate + 41 L-alanine + 17 L-asparagine + 29 L-arginine + 29 L-threonine + 3 L-cysteine + 6 L-tryptophan + 27 L-methionine + 63 L-leucine + 42 L-valine + 44 L-isoleucine + 26 L-lysine + 13 L-proline + 10 L-histidine + 34 L-phenylalanine + 23 L-tyrosine  (cytoplasm)

7925. KLMA_80101_cycle_accumulation
   KLMA_80101_misf -> KLMA_80101_misf2  (endoplasmic reticulum)

7926. KLMA_80101 Mature
   KLMA_80101[Golgi] -> KLMA 80101 mature[Golgi]  (Golgi)

7927. KLMA 80106 M9 ERAD2B
   KLMA_80106_M9_misf -> KLMA_80106_M9_misf_G1  (endoplasmic reticulum)

7928. KLMA 80106 M9 GPImisfoldII
   KLMA_80106_M9_misf_G3 -> KLMA_80106_M9_misf_G4  (endoplasmic reticulum)

7929. KLMA_80106_M9_Survaliancecplx formation of misfoled protein_Yos9p_Hrd3p_Hrd1p_Usa1p_Der1p
   KLMA_80106_M9_misf_G4 -> KLMA_80106_M9_misf_G5  (endoplasmic reticulum)

7930. KLMA_80106_degradation_misfolding_c
   KLMA 80106 misfolding -> KLMA 80106 subunit  (cytoplasm)

7931. r_KLMA_80106_subunit_degradation
   354 ATP + 354 H2O + KLMA 80106 subunit -> 354 H+ + 354 ADP + 354 phosphate + 17 L-glycine + 27 L-serine + 7 L-glutamate + 8 L-glutamine + 8 L-aspartate + 22 L-alanine + 11 L-asparagine + 16 L-arginine + 28 L-threonine + L-cysteine + 4 L-tryptophan + 9 L-methionine + 30 L-leucine + 9 L-valine + 21 L-isoleucine + 15 L-lysine + 10 L-proline + 4 L-histidine + 14 L-phenylalanine + 13 L-tyrosine  (cytoplasm)

7932. KLMA 80106 M9 cycle accumulation
   KLMA_80106_M9_misf -> KLMA_80106_M9_misf2  (endoplasmic reticulum)

7933. KLMA 80106 M8 GLNG Golgi N linked glycosylation I sec Och1p complex
   2 GDP-alpha-D-mannose[Golgi] + KLMA 80106 M8[Golgi] -> 2 GDP[Golgi] + KLMA 80106 M8 GNG G1[Golgi]  (Golgi)

7934. KLMA 80106 M8 GLNG Golgi N linked glycosylation II sec MPOLI complex
   2 GDP-alpha-D-mannose[Golgi] + KLMA 80106 M8 GNG G1[Golgi] -> 2 GDP[Golgi] + KLMA 80106 M8 GNG G2[Golgi]  (Golgi)

7935. KLMA 80106 M8 GLNG Golgi N linked glycosylation III sec MPoLII complex
   15.6 GDP-alpha-D-mannose[Golgi] + KLMA 80106 M8 GNG G2[Golgi] -> 15.6 GDP[Golgi] + KLMA 80106 M8 GNG G3[Golgi]  (Golgi)

7936. KLMA 80106 M8 GLNG Golgi N linked glycosylation II sec Mnn1p Mnn2p Mnn5p complex
   2 GDP-alpha-D-mannose[Golgi] + KLMA 80106 M8 GNG G3[Golgi] -> 2 GDP[Golgi] + KLMA 80106 M8 GNG G4[Golgi]  (Golgi)

7937. KLMA_80106_M8_GNG_G4 Mature
   KLMA 80106 M8 GNG G4[Golgi] -> KLMA 80106 M8 GNG G4 mature[Golgi]  (Golgi)

7938. KLMA 80122 GPI G6 OG M1 M9 ERAD2B
   KLMA_80122_GPI_G6_OG_M1_M9_misf -> KLMA_80122_GPI_G6_OG_M1_M9_misf_G1  (endoplasmic reticulum)

7939. KLMA_80122_GPI_G6_OG_M1_M9_Survaliancecplx formation of misfoled protein_Yos9p_Hrd3p_Hrd1p_Usa1p_Der1p
   KLMA_80122_GPI_G6_OG_M1_M9_misf_G4 -> KLMA_80122_GPI_G6_OG_M1_M9_misf_G5  (endoplasmic reticulum)

7940. KLMA_80122_degradation_misfolding_c
   KLMA 80122 misfolding -> KLMA 80122 subunit  (cytoplasm)

7941. r_KLMA_80122_subunit_degradation
   478 ATP + 478 H2O + KLMA 80122 subunit -> 478 H+ + 478 ADP + 478 phosphate + 30 L-glycine + 30 L-serine + 17 L-glutamate + 7 L-glutamine + 14 L-aspartate + 21 L-alanine + 19 L-asparagine + 13 L-arginine + 35 L-threonine + 3 L-cysteine + 7 L-tryptophan + 9 L-methionine + 49 L-leucine + 24 L-valine + 29 L-isoleucine + 8 L-lysine + 10 L-proline + 6 L-histidine + 24 L-phenylalanine + 14 L-tyrosine  (cytoplasm)

7942. KLMA 80122 GPI G6 OG M1 M9 cycle accumulation
   KLMA_80122_GPI_G6_OG_M1_M9_misf -> KLMA_80122_GPI_G6_OG_M1_M9_misf2  (endoplasmic reticulum)

7943. KLMA 80122 GPI G6 OG M1 M8 GLNG Golgi N linked glycosylation I sec Och1p complex
   GDP-alpha-D-mannose[Golgi] + KLMA 80122 GPI G6 OG M1 M8[Golgi] -> GDP[Golgi] + KLMA 80122 GPI G6 OG M1 M8 GNG G1[Golgi]  (Golgi)

7944. KLMA 80122 GPI G6 OG M1 M8 GLNG Golgi N linked glycosylation II sec MPOLI complex
   GDP-alpha-D-mannose[Golgi] + KLMA 80122 GPI G6 OG M1 M8 GNG G1[Golgi] -> GDP[Golgi] + KLMA 80122 GPI G6 OG M1 M8 GNG G2[Golgi]  (Golgi)

7945. KLMA 80122 GPI G6 OG M1 M8 GLNG Golgi N linked glycosylation III sec MPoLII complex
   7.8 GDP-alpha-D-mannose[Golgi] + KLMA 80122 GPI G6 OG M1 M8 GNG G2[Golgi] -> 7.8 GDP[Golgi] + KLMA 80122 GPI G6 OG M1 M8 GNG G3[Golgi]  (Golgi)

7946. KLMA 80122 GPI G6 OG M1 M8 GLNG Golgi N linked glycosylation II sec Mnn1p Mnn2p Mnn5p complex
   GDP-alpha-D-mannose[Golgi] + KLMA 80122 GPI G6 OG M1 M8 GNG G3[Golgi] -> GDP[Golgi] + KLMA 80122 GPI G6 OG M1 M8 GNG G4[Golgi]  (Golgi)

7947. KLMA 80122 GPI G6 OG M1 M8 GNG G4 GLOG Golgi O linked manosylation I sec Kre2p ktr1p ktr3p complex
   3 GDP-alpha-D-mannose[Golgi] + KLMA 80122 GPI G6 OG M1 M8 GNG G4[Golgi] -> 3 GDP[Golgi] + KLMA 80122 GPI G6 OG M1 M8 GNG G4 GOG G1[Golgi]  (Golgi)

7948. KLMA 80122 GPI G6 OG M1 M8 GNG G4 GLOG Golgi O linked manosylation II sec Mnn1p complex
   2 GDP-alpha-D-mannose[Golgi] + KLMA 80122 GPI G6 OG M1 M8 GNG G4 GOG G1[Golgi] -> 2 GDP[Golgi] + KLMA 80122 GPI G6 OG M1 M8 GNG G4 GOG G2[Golgi]  (Golgi)

7949. KLMA_80122_GPI_G6_OG_M1_M8_GNG_G4_GOG_G2 Mature
   KLMA 80122 GPI G6 OG M1 M8 GNG G4 GOG G2[Golgi] -> KLMA 80122 GPI G6 OG M1 M8 GNG G4 GOG G2 mature[Golgi]  (Golgi)

7950. KLMA 80123 M9 ERAD2B
   KLMA_80123_M9_misf -> KLMA_80123_M9_misf_G1  (endoplasmic reticulum)

7951. KLMA 80123 M9 GPImisfoldII
   KLMA_80123_M9_misf_G3 -> KLMA_80123_M9_misf_G4  (endoplasmic reticulum)

7952. KLMA_80123_M9_Survaliancecplx formation of misfoled protein_Yos9p_Hrd3p_Hrd1p_Usa1p_Der1p
   KLMA_80123_M9_misf_G4 -> KLMA_80123_M9_misf_G5  (endoplasmic reticulum)

7953. KLMA_80123_degradation_misfolding_c
   KLMA 80123 misfolding -> KLMA 80123 subunit  (cytoplasm)

7954. r_KLMA_80123_subunit_degradation
   503 ATP + 503 H2O + KLMA 80123 subunit -> 503 H+ + 503 ADP + 503 phosphate + 20 L-glycine + 35 L-serine + 23 L-glutamate + 11 L-glutamine + 22 L-aspartate + 16 L-alanine + 8 L-asparagine + 23 L-arginine + 21 L-threonine + 9 L-cysteine + 9 L-tryptophan + 13 L-methionine + 37 L-leucine + 38 L-valine + 25 L-isoleucine + 19 L-lysine + 4 L-proline + 8 L-histidine + 23 L-phenylalanine + 24 L-tyrosine  (cytoplasm)

7955. KLMA 80123 M9 cycle accumulation
   KLMA_80123_M9_misf -> KLMA_80123_M9_misf2  (endoplasmic reticulum)

7956. KLMA 80123 M8 GLNG Golgi N linked glycosylation I sec Och1p complex
   GDP-alpha-D-mannose[Golgi] + KLMA 80123 M8[Golgi] -> GDP[Golgi] + KLMA 80123 M8 GNG G1[Golgi]  (Golgi)

7957. KLMA 80123 M8 GLNG Golgi N linked glycosylation II sec MPOLI complex
   GDP-alpha-D-mannose[Golgi] + KLMA 80123 M8 GNG G1[Golgi] -> GDP[Golgi] + KLMA 80123 M8 GNG G2[Golgi]  (Golgi)

7958. KLMA 80123 M8 GLNG Golgi N linked glycosylation III sec MPoLII complex
   7.8 GDP-alpha-D-mannose[Golgi] + KLMA 80123 M8 GNG G2[Golgi] -> 7.8 GDP[Golgi] + KLMA 80123 M8 GNG G3[Golgi]  (Golgi)

7959. KLMA 80123 M8 GLNG Golgi N linked glycosylation II sec Mnn1p Mnn2p Mnn5p complex
   GDP-alpha-D-mannose[Golgi] + KLMA 80123 M8 GNG G3[Golgi] -> GDP[Golgi] + KLMA 80123 M8 GNG G4[Golgi]  (Golgi)

7960. KLMA_80123_M8_GNG_G4 Mature
   KLMA 80123 M8 GNG G4[Golgi] -> KLMA 80123 M8 GNG G4 mature[Golgi]  (Golgi)

7961. KLMA_80130 folding into m
   KLMA 80130 peptide -> KLMA 80130 folding  (mitochondrion)

7962. KLMA_80130 Misfolding
   KLMA 80130 folding -> KLMA 80130 misfolding  (mitochondrion)

7963. KLMA_80130 Misfolding
   KLMA 80130 misfolding -> KLMA 80130 subunit  (mitochondrion)

7964. KLMA_80139 folding into m
   KLMA 80139 peptide -> KLMA 80139 folding  (mitochondrion)

7965. KLMA_80139 Misfolding
   KLMA 80139 folding -> KLMA 80139 misfolding  (mitochondrion)

7966. KLMA_80139 Misfolding
   KLMA 80139 misfolding -> KLMA 80139 subunit  (mitochondrion)

7967. KLMA 80151 M9 ERAD2B
   KLMA_80151_M9_misf -> KLMA_80151_M9_misf_G1  (endoplasmic reticulum)

7968. KLMA 80151 M9 GPImisfoldII
   KLMA_80151_M9_misf_G3 -> KLMA_80151_M9_misf_G4  (endoplasmic reticulum)

7969. KLMA_80151_M9_Survaliancecplx formation of misfoled protein_Yos9p_Hrd3p_Hrd1p_Usa1p_Der1p
   KLMA_80151_M9_misf_G4 -> KLMA_80151_M9_misf_G5  (endoplasmic reticulum)

7970. KLMA_80151_degradation_misfolding_c
   KLMA 80151 misfolding -> KLMA 80151 subunit  (cytoplasm)

7971. r_KLMA_80151_subunit_degradation
   705 ATP + 705 H2O + KLMA 80151 subunit -> 705 H+ + 705 ADP + 705 phosphate + 26 L-glycine + 48 L-serine + 28 L-glutamate + 9 L-glutamine + 31 L-aspartate + 29 L-alanine + 34 L-asparagine + 27 L-arginine + 26 L-threonine + 7 L-cysteine + 12 L-tryptophan + 9 L-methionine + 49 L-leucine + 28 L-valine + 47 L-isoleucine + 47 L-lysine + 22 L-proline + 8 L-histidine + 33 L-phenylalanine + 24 L-tyrosine  (cytoplasm)

7972. KLMA 80151 M9 cycle accumulation
   KLMA_80151_M9_misf -> KLMA_80151_M9_misf2  (endoplasmic reticulum)

7973. KLMA 80151 M8 GLNG Golgi N linked glycosylation I sec Och1p complex
   3 GDP-alpha-D-mannose[Golgi] + KLMA 80151 M8[Golgi] -> 3 GDP[Golgi] + KLMA 80151 M8 GNG G1[Golgi]  (Golgi)

7974. KLMA 80151 M8 GLNG Golgi N linked glycosylation II sec MPOLI complex
   3 GDP-alpha-D-mannose[Golgi] + KLMA 80151 M8 GNG G1[Golgi] -> 3 GDP[Golgi] + KLMA 80151 M8 GNG G2[Golgi]  (Golgi)

7975. KLMA 80151 M8 GLNG Golgi N linked glycosylation III sec MPoLII complex
   23.4 GDP-alpha-D-mannose[Golgi] + KLMA 80151 M8 GNG G2[Golgi] -> 23.4 GDP[Golgi] + KLMA 80151 M8 GNG G3[Golgi]  (Golgi)

7976. KLMA 80151 M8 GLNG Golgi N linked glycosylation II sec Mnn1p Mnn2p Mnn5p complex
   3 GDP-alpha-D-mannose[Golgi] + KLMA 80151 M8 GNG G3[Golgi] -> 3 GDP[Golgi] + KLMA 80151 M8 GNG G4[Golgi]  (Golgi)

7977. KLMA_80151_M8_GNG_G4 Mature
   KLMA 80151 M8 GNG G4[Golgi] -> KLMA 80151 M8 GNG G4 mature[Golgi]  (Golgi)

7978. KLMA_80159 folding into m
   KLMA 80159 peptide -> KLMA 80159 folding  (mitochondrion)

7979. KLMA_80159 Misfolding
   KLMA 80159 folding -> KLMA 80159 misfolding  (mitochondrion)

7980. KLMA_80159 Misfolding
   KLMA 80159 misfolding -> KLMA 80159 subunit  (mitochondrion)

7981. KLMA_80174_ERAD2B
   KLMA_80174_misf -> KLMA_80174_misf_G1  (endoplasmic reticulum)

7982. KLMA_80174_ER no real function3
   KLMA_80174_misf_G1 -> KLMA_80174_misf_G2  (endoplasmic reticulum)

7983. KLMA_80174_ER no real function4
   KLMA_80174_misf_G2 -> KLMA_80174_misf_G3  (endoplasmic reticulum)

7984. KLMA 80174 GPImisfoldII
   KLMA_80174_misf_G3 -> KLMA_80174_misf_G4  (endoplasmic reticulum)

7985. KLMA_80174_Survaliancecplx formation of misfoled protein_Yos9p_Hrd3p_Hrd1p_Usa1p_Der1p
   KLMA_80174_misf_G4 -> KLMA_80174_misf_G5  (endoplasmic reticulum)

7986. KLMA 80174 ERAD sec Dsk2p Rad23p Uba1p complex
   KLMA 80174 misf G6 -> KLMA 80174 misfolding  (cytoplasm)

7987. KLMA_80174_degradation_misfolding_c
   KLMA 80174 misfolding -> KLMA 80174 subunit  (cytoplasm)

7988. r_KLMA_80174_subunit_degradation
   712 ATP + 712 H2O + KLMA 80174 subunit -> 712 H+ + 712 ADP + 712 phosphate + 45 L-glycine + 48 L-serine + 20 L-glutamate + 15 L-glutamine + 22 L-aspartate + 44 L-alanine + 17 L-asparagine + 21 L-arginine + 31 L-threonine + 12 L-cysteine + 8 L-tryptophan + 20 L-methionine + 55 L-leucine + 39 L-valine + 44 L-isoleucine + 30 L-lysine + 19 L-proline + L-histidine + 34 L-phenylalanine + 24 L-tyrosine  (cytoplasm)

7989. KLMA_80174_cycle_accumulation
   KLMA_80174_misf -> KLMA_80174_misf2  (endoplasmic reticulum)

7990. KLMA_80174 Mature
   KLMA_80174[Golgi] -> KLMA 80174 mature[Golgi]  (Golgi)

7991. KLMA_80179_ERAD2B
   KLMA_80179_misf -> KLMA_80179_misf_G1  (endoplasmic reticulum)

7992. KLMA_80179_ER no real function3
   KLMA_80179_misf_G1 -> KLMA_80179_misf_G2  (endoplasmic reticulum)

7993. KLMA_80179_ER no real function4
   KLMA_80179_misf_G2 -> KLMA_80179_misf_G3  (endoplasmic reticulum)

7994. KLMA 80179 GPImisfoldII
   KLMA_80179_misf_G3 -> KLMA_80179_misf_G4  (endoplasmic reticulum)

7995. KLMA_80179_Survaliancecplx formation of misfoled protein_Yos9p_Hrd3p_Hrd1p_Usa1p_Der1p
   KLMA_80179_misf_G4 -> KLMA_80179_misf_G5  (endoplasmic reticulum)

7996. KLMA 80179 ERAD sec Dsk2p Rad23p Uba1p complex
   KLMA 80179 misf G6 -> KLMA 80179 misfolding  (cytoplasm)

7997. KLMA_80179_degradation_misfolding_c
   KLMA 80179 misfolding -> KLMA 80179 subunit  (cytoplasm)

7998. r_KLMA_80179_subunit_degradation
   666 ATP + 666 H2O + KLMA 80179 subunit -> 666 H+ + 666 ADP + 666 phosphate + 44 L-glycine + 55 L-serine + 21 L-glutamate + 7 L-glutamine + 19 L-aspartate + 25 L-alanine + 18 L-asparagine + 14 L-arginine + 33 L-threonine + 15 L-cysteine + 6 L-tryptophan + 14 L-methionine + 54 L-leucine + 38 L-valine + 42 L-isoleucine + 28 L-lysine + 16 L-proline + 4 L-histidine + 39 L-phenylalanine + 22 L-tyrosine  (cytoplasm)

7999. KLMA_80179_cycle_accumulation
   KLMA_80179_misf -> KLMA_80179_misf2  (endoplasmic reticulum)

8000. KLMA_80179 Mature
   KLMA_80179[Golgi] -> KLMA 80179 mature[Golgi]  (Golgi)

8001. KLMA_80185_ERAD2B
   KLMA_80185_misf -> KLMA_80185_misf_G1  (endoplasmic reticulum)

8002. KLMA_80185_ER no real function3
   KLMA_80185_misf_G1 -> KLMA_80185_misf_G2  (endoplasmic reticulum)

8003. KLMA_80185_ER no real function4
   KLMA_80185_misf_G2 -> KLMA_80185_misf_G3  (endoplasmic reticulum)

8004. KLMA 80185 GPImisfoldII
   KLMA_80185_misf_G3 -> KLMA_80185_misf_G4  (endoplasmic reticulum)

8005. KLMA_80185_Survaliancecplx formation of misfoled protein_Yos9p_Hrd3p_Hrd1p_Usa1p_Der1p
   KLMA_80185_misf_G4 -> KLMA_80185_misf_G5  (endoplasmic reticulum)

8006. KLMA 80185 ERAD sec Dsk2p Rad23p Uba1p complex
   KLMA 80185 misf G6 -> KLMA 80185 misfolding  (cytoplasm)

8007. KLMA_80185_degradation_misfolding_c
   KLMA 80185 misfolding -> KLMA 80185 subunit  (cytoplasm)

8008. r_KLMA_80185_subunit_degradation
   378 ATP + 378 H2O + KLMA 80185 subunit -> 378 H+ + 378 ADP + 378 phosphate + 23 L-glycine + 28 L-serine + 15 L-glutamate + 11 L-glutamine + 28 L-aspartate + 28 L-alanine + 17 L-asparagine + 4 L-arginine + 20 L-threonine + 4 L-cysteine + 10 L-tryptophan + 5 L-methionine + 19 L-leucine + 16 L-valine + 11 L-isoleucine + 17 L-lysine + 7 L-proline + 2 L-histidine + 16 L-phenylalanine + 11 L-tyrosine  (cytoplasm)

8009. KLMA_80185_cycle_accumulation
   KLMA_80185_misf -> KLMA_80185_misf2  (endoplasmic reticulum)

8010. KLMA_80185 Mature
   KLMA_80185[Golgi] -> KLMA 80185 mature[Golgi]  (Golgi)

8011. KLMA 80197 M9 ERAD2B
   KLMA_80197_M9_misf -> KLMA_80197_M9_misf_G1  (endoplasmic reticulum)

8012. KLMA 80197 M9 GPImisfoldII
   KLMA_80197_M9_misf_G3 -> KLMA_80197_M9_misf_G4  (endoplasmic reticulum)

8013. KLMA_80197_M9_Survaliancecplx formation of misfoled protein_Yos9p_Hrd3p_Hrd1p_Usa1p_Der1p
   KLMA_80197_M9_misf_G4 -> KLMA_80197_M9_misf_G5  (endoplasmic reticulum)

8014. KLMA_80197_degradation_misfolding_c
   KLMA 80197 misfolding -> KLMA 80197 subunit  (cytoplasm)

8015. r_KLMA_80197_subunit_degradation
   2280 ATP + 2280 H2O + KLMA 80197 subunit -> 2280 H+ + 2280 ADP + 2280 phosphate + 86 L-glycine + 148 L-serine + 88 L-glutamate + 67 L-glutamine + 73 L-aspartate + 81 L-alanine + 78 L-asparagine + 89 L-arginine + 103 L-threonine + 31 L-cysteine + 34 L-tryptophan + 34 L-methionine + 189 L-leucine + 85 L-valine + 156 L-isoleucine + 92 L-lysine + 73 L-proline + 35 L-histidine + 137 L-phenylalanine + 76 L-tyrosine  (cytoplasm)

8016. KLMA 80197 M9 cycle accumulation
   KLMA_80197_M9_misf -> KLMA_80197_M9_misf2  (endoplasmic reticulum)

8017. KLMA 80197 M8 GLNG Golgi N linked glycosylation I sec Och1p complex
   9 GDP-alpha-D-mannose[Golgi] + KLMA 80197 M8[Golgi] -> 9 GDP[Golgi] + KLMA 80197 M8 GNG G1[Golgi]  (Golgi)

8018. KLMA 80197 M8 GLNG Golgi N linked glycosylation II sec MPOLI complex
   9 GDP-alpha-D-mannose[Golgi] + KLMA 80197 M8 GNG G1[Golgi] -> 9 GDP[Golgi] + KLMA 80197 M8 GNG G2[Golgi]  (Golgi)

8019. KLMA 80197 M8 GLNG Golgi N linked glycosylation III sec MPoLII complex
   70.2 GDP-alpha-D-mannose[Golgi] + KLMA 80197 M8 GNG G2[Golgi] -> 70.2 GDP[Golgi] + KLMA 80197 M8 GNG G3[Golgi]  (Golgi)

8020. KLMA 80197 M8 GLNG Golgi N linked glycosylation II sec Mnn1p Mnn2p Mnn5p complex
   9 GDP-alpha-D-mannose[Golgi] + KLMA 80197 M8 GNG G3[Golgi] -> 9 GDP[Golgi] + KLMA 80197 M8 GNG G4[Golgi]  (Golgi)

8021. KLMA_80197_M8_GNG_G4 Mature
   KLMA 80197 M8 GNG G4[Golgi] -> KLMA 80197 M8 GNG G4 mature[Golgi]  (Golgi)

8022. KLMA_80204_ERAD2B
   KLMA_80204_misf -> KLMA_80204_misf_G1  (endoplasmic reticulum)

8023. KLMA_80204_ER no real function3
   KLMA_80204_misf_G1 -> KLMA_80204_misf_G2  (endoplasmic reticulum)

8024. KLMA_80204_ER no real function4
   KLMA_80204_misf_G2 -> KLMA_80204_misf_G3  (endoplasmic reticulum)

8025. KLMA 80204 GPImisfoldII
   KLMA_80204_misf_G3 -> KLMA_80204_misf_G4  (endoplasmic reticulum)

8026. KLMA 80204 sec Cue1p Ubc6p Ubc7p Hrd1p Hrd3p Der1p complex
   KLMA_80204_misf_G4 -> KLMA_80204_misf_G5  (endoplasmic reticulum)

8027. KLMA_80204_ERADM2_sec_Cue1p_Ubc6p_Ubc7p_Doa10p_complex
   KLMA_80204_misf_G4 -> KLMA_80204_misf_G5  (endoplasmic reticulum)

8028. KLMA 80204 ERAD sec Dsk2p Rad23p Uba1p complex
   KLMA 80204 misf G6 -> KLMA 80204 misfolding  (cytoplasm)

8029. KLMA_80204_degradation_misfolding_c
   KLMA 80204 misfolding -> KLMA 80204 subunit  (cytoplasm)

8030. r_KLMA_80204_subunit_degradation
   421 ATP + 421 H2O + KLMA 80204 subunit -> 421 H+ + 421 ADP + 421 phosphate + 23 L-glycine + 31 L-serine + 13 L-glutamate + 10 L-glutamine + 9 L-aspartate + 20 L-alanine + 18 L-asparagine + 7 L-arginine + 18 L-threonine + 5 L-cysteine + 4 L-tryptophan + 6 L-methionine + 33 L-leucine + 30 L-valine + 21 L-isoleucine + 25 L-lysine + 10 L-proline + 3 L-histidine + 28 L-phenylalanine + 11 L-tyrosine  (cytoplasm)

8031. KLMA_80204_cycle_accumulation
   KLMA_80204_misf -> KLMA_80204_misf2  (endoplasmic reticulum)

8032. KLMA_80204 Mature
   KLMA_80204[Golgi] -> KLMA 80204 mature[Golgi]  (Golgi)

8033. KLMA_80208_ERAD2B
   KLMA_80208_misf -> KLMA_80208_misf_G1  (endoplasmic reticulum)